limonene degradation IV (anaerobic) in an organism or community that the file does not name
Subsystem of bin.107 (ParkinsonLab/Chicken_microbiome), a genome-scale metabolic model of an organism or community that the file does not name. It holds 25 reactions and 1 gene.
The model file names no subsystems; reactions are grouped by the subsystem or pathway that their identifiers have in BiGG, VMH, KEGG or MetaCyc, so a group may be only a fragment of its pathway.

reaction | equation | compartment | EC | gene rule | PMID
2,5-dioxopentanoate:NADP+ 5-oxidoreductase | H2O + NADP + 2,5-Dioxopentanoate <-> 2 H+ + NADPH + 2-Oxoglutarate | cytosol | 1.2.1.3, 1.1.1.70 | k141_710152_2792_1542 | -
Acetaldehyde:NAD+ oxidoreductase | H2O + NAD + Acetaldehyde -> 2 H+ + NADH + Acetate | cytosol | 1.2.1.3, 1.1.1.70 | k141_710152_2792_1542 | -
3-aminopropanal:NAD+ oxidoreductase | 2 H+ + NADH + beta-Alanine <-> H2O + NAD + 3-Aminopropanal | cytosol | 1.2.1.3, 1.1.1.70 | k141_710152_2792_1542 | -
D-Glyceraldehyde:NAD+ oxidoreductase | H2O + NAD + D-Glyceraldehyde -> 2 H+ + NADH + Glycerate | cytosol | 1.2.1.3, 1.1.1.70 | k141_710152_2792_1542 | -
4-Aminobutyraldehyde:NAD+ oxidoreductase | H2O + NADP + 4-Aminobutanal -> 2 H+ + NADPH + GABA | cytosol | 1.2.1.3, 1.1.1.70 | k141_710152_2792_1542 | -
4-aminobutanal:NAD+ 1-oxidoreductase | H2O + NAD + 4-Aminobutanal -> 2 H+ + NADH + GABA | cytosol | 1.2.1.3, 1.1.1.70 | k141_710152_2792_1542 | -
Indole-3-acetaldehyde:NAD+ oxidoreductase | H2O + NAD + Indoleacetaldehyde <-> 2 H+ + NADH + Indoleacetate | cytosol | 1.2.1.3, 1.1.1.70 | k141_710152_2792_1542 | -
2-Propyn-1-al:NAD+ oxidoreductase | H2O + NAD + 2-Propyn-1-al <-> 2 H+ + NADH + Propynoate | cytosol | 1.2.1.3, 1.1.1.70 | k141_710152_2792_1542 | -
D-Glucuronolactone:NAD+ oxidoreductase | 2 H2O + NAD + Glucurone -> 3 H+ + NADH + D-Glucarate | cytosol | 1.2.1.3, 1.1.1.70 | k141_710152_2792_1542 | -
4-Trimethylammoniobutanal:NAD+ 1-oxidoreductase | H2O + NAD + 4-Trimethylammoniobutanal <-> 2 H+ + NADH + gamma-butyrobetaine | cytosol | 1.2.1.3, 1.1.1.70 | k141_710152_2792_1542 | -
3,4-Dihydroxyphenylacetaldehyde:NAD+ oxidoreductase | H2O + NAD + Protocatechuatealdehyde <-> 2 H+ + NADH + Homoprotocatechuate | cytosol | 1.2.1.3, 1.1.1.70 | k141_710152_2792_1542 | -
(S)-Methylmalonate semialdehyde:NAD+ oxidoreductase | H2O + NAD + 3-Oxo-2-methylpropanoate <-> 2 H+ + NADH + Methylmalonate | cytosol | 1.2.1.3, 1.1.1.70 | k141_710152_2792_1542 | -
Imidazole acetaldehyde:NAD+ oxidoreductase | H2O + NAD + Imidazole acetaldehyde <-> 2 H+ + NADH + 4-Imidazoleacetate | cytosol | 1.2.1.3, 1.1.1.70 | k141_710152_2792_1542 | -
3alpha,7alpha-Dihydroxy-5beta-cholestan-26-al:NAD+ oxidoreductase | H2O + NAD + 3alpha,7alpha-Dihydroxy-5beta-cholestan-26-al <-> 2 H+ + NADH + 3alpha,7alpha-Dihydroxy-5beta-cholestanate | cytosol | 1.2.1.3, 1.1.1.70 | k141_710152_2792_1542 | -
3,4-Dihydroxymandelaldehyde:NAD+ oxidoreductase | H2O + NAD + 3,4-Dihydroxymandelaldehyde <-> 2 H+ + NADH + Dihydroxymandelic acid | cytosol | 1.2.1.3, 1.1.1.70 | k141_710152_2792_1542 | -
3-Methoxy-4-hydroxyphenylglycolaldehyde:NAD+ oxidoreductase | H2O + NAD + 3-Methoxy-4-hydroxyphenylglycolaldehyde <-> 2 H+ + NADH + Vanillylmandelic acid | cytosol | 1.2.1.3, 1.1.1.70 | k141_710152_2792_1542 | -
5-Hydroxyindoleacetaldehyde:NAD+ oxidoreductase | H2O + NAD + 5-Hydroxyindoleacetaldehyde <-> 2 H+ + NADH + 5-Hydroxyindoleacetate | cytosol | 1.2.1.3, 1.1.1.70 | k141_710152_2792_1542 | -
N4-Acetylaminobutanal:NAD+ oxidoreductase | H2O + NAD + N4-Acetylaminobutanal <-> 2 H+ + NADH + 4-Acetamidobutanoate | cytosol | 1.2.1.3, 1.1.1.70 | k141_710152_2792_1542 | -
Chloroacetaldehyde:NAD+ oxidoreductase | H2O + NAD + 2-Chloroethanal <-> 2 H+ + NADH + Chloroacetic acid | cytosol | 1.2.1.3, 1.1.1.70 | k141_710152_2792_1542 | -
Aldehyde:NAD+ oxidoreductase | H2O + NAD + Perillaldehyde <-> 2 H+ + NADH + Perillic acid | cytosol | 1.2.1.3, 1.1.1.70 | k141_710152_2792_1542 | -
1-octanal dehydrogenase (NAD+) | H2O + NAD + octanal <-> 2 H+ + NADH + octanoate | cytosol | 1.2.1.3, 1.1.1.70 | k141_710152_2792_1542 | -
fatty aldehyde dehydrogenase | H2O + NAD + 1-Octanal <-> 2 H+ + NADH + octanoate | cytosol | 1.2.1.3, 1.1.1.70 | k141_710152_2792_1542 | -
aldehyde dehydrogenase, putative / antiquitin, putative | H2O + NADP + Acetaldehyde -> 2 H+ + NADPH + Acetate | cytosol | 1.2.1.3, 1.1.1.70 | k141_710152_2792_1542 | -
3-Butyn-1-al:NAD+ oxidoreductase | H2O + NAD + 3-Butyn-1-al <-> 2 H+ + NADH + 3-Butynoate | cytosol | 1.2.1.3, 1.1.1.70 | k141_710152_2792_1542 | -
ALDEHYDE DEHYDROGENASE | H2O + NAD + 2-Oxopropanal -> 2 H+ + Pyruvate + NADH | cytosol | 1.2.1.3, 1.1.1.70 | k141_710152_2792_1542 | -